Probable phospholipid-transporting ATPase IH (gene ATP11A, UniProt P98196, HMDBP01132, locus 13q34); also called ATPase IS, ATPase class VI type 11A (part 8 of 22)

Organism: Homo sapiens

Associated metabolites
PC(20:4(6Z,8E,10E,14Z)-2OH(5S,12R)/P-16:0); PC(20:4(6Z,8E,10E,14Z)-2OH(5S,12R)/P-18:0); PC(20:4(6Z,8E,10E,14Z)-2OH(5S,12R)/P-18:1(11Z)); PC(20:4(6Z,8E,10E,14Z)-2OH(5S,12R)/P-18:1(9Z)); PC(20:4(7E,9E,11Z,13E)-3OH(5S,6R,15S)/14:0); PC(20:4(7E,9E,11Z,13E)-3OH(5S,6R,15S)/14:1(9Z)); PC(20:4(7E,9E,11Z,13E)-3OH(5S,6R,15S)/15:0); PC(20:4(7E,9E,11Z,13E)-3OH(5S,6R,15S)/16:0); PC(20:4(7E,9E,11Z,13E)-3OH(5S,6R,15S)/16:1(9Z)); PC(20:4(7E,9E,11Z,13E)-3OH(5S,6R,15S)/17:0); PC(20:4(7E,9E,11Z,13E)-3OH(5S,6R,15S)/18:0); PC(20:4(7E,9E,11Z,13E)-3OH(5S,6R,15S)/18:1(11Z)); PC(20:4(7E,9E,11Z,13E)-3OH(5S,6R,15S)/18:1(9Z)); PC(20:4(7E,9E,11Z,13E)-3OH(5S,6R,15S)/18:2(9Z,12Z)); PC(20:4(7E,9E,11Z,13E)-3OH(5S,6R,15S)/18:3(6Z,9Z,12Z)); PC(20:4(7E,9E,11Z,13E)-3OH(5S,6R,15S)/18:3(9Z,12Z,15Z)); PC(20:4(7E,9E,11Z,13E)-3OH(5S,6R,15S)/18:4(6Z,9Z,12Z,15Z)); PC(20:4(7E,9E,11Z,13E)-3OH(5S,6R,15S)/20:0); PC(20:4(7E,9E,11Z,13E)-3OH(5S,6R,15S)/20:1(11Z)); PC(20:4(7E,9E,11Z,13E)-3OH(5S,6R,15S)/20:2(11Z,14Z)); PC(20:4(7E,9E,11Z,13E)-3OH(5S,6R,15S)/20:3(5Z,8Z,11Z)); PC(20:4(7E,9E,11Z,13E)-3OH(5S,6R,15S)/20:3(8Z,11Z,14Z)); PC(20:4(7E,9E,11Z,13E)-3OH(5S,6R,15S)/20:4(5Z,8Z,11Z,14Z)); PC(20:4(7E,9E,11Z,13E)-3OH(5S,6R,15S)/20:4(8Z,11Z,14Z,17Z)); PC(20:4(7E,9E,11Z,13E)-3OH(5S,6R,15S)/20:5(5Z,8Z,11Z,14Z,17Z)); PC(20:4(7E,9E,11Z,13E)-3OH(5S,6R,15S)/22:0); PC(20:4(7E,9E,11Z,13E)-3OH(5S,6R,15S)/22:1(13Z)); PC(20:4(7E,9E,11Z,13E)-3OH(5S,6R,15S)/22:2(13Z,16Z)); PC(20:4(7E,9E,11Z,13E)-3OH(5S,6R,15S)/22:3(10Z,13Z,16Z)); PC(20:4(7E,9E,11Z,13E)-3OH(5S,6R,15S)/22:4(7Z,10Z,13Z,16Z)); PC(20:4(7E,9E,11Z,13E)-3OH(5S,6R,15S)/22:5(4Z,7Z,10Z,13Z,16Z)); PC(20:4(7E,9E,11Z,13E)-3OH(5S,6R,15S)/22:5(7Z,10Z,13Z,16Z,19Z)); PC(20:4(7E,9E,11Z,13E)-3OH(5S,6R,15S)/22:6(4Z,7Z,10Z,13Z,16Z,19Z)); PC(20:4(7E,9E,11Z,13E)-3OH(5S,6R,15S)/24:0); PC(20:4(7E,9E,11Z,13E)-3OH(5S,6R,15S)/24:1(15Z)); PC(20:4(7E,9E,11Z,13E)-3OH(5S,6R,15S)/2:0); PC(20:4(7E,9E,11Z,13E)-3OH(5S,6R,15S)/DiMe(11,3)); PC(20:4(7E,9E,11Z,13E)-3OH(5S,6R,15S)/DiMe(11,5)); PC(20:4(7E,9E,11Z,13E)-3OH(5S,6R,15S)/DiMe(13,5)); PC(20:4(7E,9E,11Z,13E)-3OH(5S,6R,15S)/DiMe(9,3)); PC(20:4(7E,9E,11Z,13E)-3OH(5S,6R,15S)/DiMe(9,5)); PC(20:4(7E,9E,11Z,13E)-3OH(5S,6R,15S)/P-16:0); PC(20:4(7E,9E,11Z,13E)-3OH(5S,6R,15S)/P-18:0); PC(20:4(7E,9E,11Z,13E)-3OH(5S,6R,15S)/P-18:1(11Z)); PC(20:4(7E,9E,11Z,13E)-3OH(5S,6R,15S)/P-18:1(9Z)); PC(20:4(8Z,11Z,14Z,17Z)-2OH(5S,6R)/14:0); PC(20:4(8Z,11Z,14Z,17Z)-2OH(5S,6R)/14:1(9Z)); PC(20:4(8Z,11Z,14Z,17Z)-2OH(5S,6R)/15:0); PC(20:4(8Z,11Z,14Z,17Z)-2OH(5S,6R)/16:0); PC(20:4(8Z,11Z,14Z,17Z)-2OH(5S,6R)/16:1(9Z)); PC(20:4(8Z,11Z,14Z,17Z)-2OH(5S,6R)/17:0); PC(20:4(8Z,11Z,14Z,17Z)-2OH(5S,6R)/18:0); PC(20:4(8Z,11Z,14Z,17Z)-2OH(5S,6R)/18:1(11Z)); PC(20:4(8Z,11Z,14Z,17Z)-2OH(5S,6R)/18:1(9Z)); PC(20:4(8Z,11Z,14Z,17Z)-2OH(5S,6R)/18:2(9Z,12Z)); PC(20:4(8Z,11Z,14Z,17Z)-2OH(5S,6R)/18:3(6Z,9Z,12Z)); PC(20:4(8Z,11Z,14Z,17Z)-2OH(5S,6R)/18:3(9Z,12Z,15Z)); PC(20:4(8Z,11Z,14Z,17Z)-2OH(5S,6R)/18:4(6Z,9Z,12Z,15Z)); PC(20:4(8Z,11Z,14Z,17Z)-2OH(5S,6R)/20:0); PC(20:4(8Z,11Z,14Z,17Z)-2OH(5S,6R)/20:1(11Z)); PC(20:4(8Z,11Z,14Z,17Z)-2OH(5S,6R)/20:2(11Z,14Z)); PC(20:4(8Z,11Z,14Z,17Z)-2OH(5S,6R)/20:3(5Z,8Z,11Z)); PC(20:4(8Z,11Z,14Z,17Z)-2OH(5S,6R)/20:3(8Z,11Z,14Z)); PC(20:4(8Z,11Z,14Z,17Z)-2OH(5S,6R)/20:4(5Z,8Z,11Z,14Z)); PC(20:4(8Z,11Z,14Z,17Z)-2OH(5S,6R)/20:4(8Z,11Z,14Z,17Z)); PC(20:4(8Z,11Z,14Z,17Z)-2OH(5S,6R)/20:5(5Z,8Z,11Z,14Z,17Z)); PC(20:4(8Z,11Z,14Z,17Z)-2OH(5S,6R)/22:0); PC(20:4(8Z,11Z,14Z,17Z)-2OH(5S,6R)/22:1(13Z)); PC(20:4(8Z,11Z,14Z,17Z)-2OH(5S,6R)/22:2(13Z,16Z)); PC(20:4(8Z,11Z,14Z,17Z)-2OH(5S,6R)/22:3(10Z,13Z,16Z)); PC(20:4(8Z,11Z,14Z,17Z)-2OH(5S,6R)/22:4(7Z,10Z,13Z,16Z)); PC(20:4(8Z,11Z,14Z,17Z)-2OH(5S,6R)/22:5(4Z,7Z,10Z,13Z,16Z)); PC(20:4(8Z,11Z,14Z,17Z)-2OH(5S,6R)/22:5(7Z,10Z,13Z,16Z,19Z)); PC(20:4(8Z,11Z,14Z,17Z)-2OH(5S,6R)/22:6(4Z,7Z,10Z,13Z,16Z,19Z)); PC(20:4(8Z,11Z,14Z,17Z)-2OH(5S,6R)/24:0); PC(20:4(8Z,11Z,14Z,17Z)-2OH(5S,6R)/24:1(15Z)); PC(20:4(8Z,11Z,14Z,17Z)-2OH(5S,6R)/2:0); PC(20:4(8Z,11Z,14Z,17Z)-2OH(5S,6R)/DiMe(11,3)); PC(20:4(8Z,11Z,14Z,17Z)-2OH(5S,6R)/DiMe(11,5)); PC(20:4(8Z,11Z,14Z,17Z)-2OH(5S,6R)/DiMe(13,5)); PC(20:4(8Z,11Z,14Z,17Z)-2OH(5S,6R)/DiMe(9,3)); PC(20:4(8Z,11Z,14Z,17Z)-2OH(5S,6R)/DiMe(9,5)); PC(20:4(8Z,11Z,14Z,17Z)-2OH(5S,6R)/P-16:0); PC(20:4(8Z,11Z,14Z,17Z)-2OH(5S,6R)/P-18:0); PC(20:4(8Z,11Z,14Z,17Z)-2OH(5S,6R)/P-18:1(11Z)); PC(20:4(8Z,11Z,14Z,17Z)-2OH(5S,6R)/P-18:1(9Z)); PC(20:4(8Z,11Z,14Z,17Z)/18:1(12Z)-2OH(9,10)); PC(20:4(8Z,11Z,14Z,17Z)/18:1(12Z)-O(9S,10R)); PC(20:4(8Z,11Z,14Z,17Z)/18:1(9Z)-O(12,13)); PC(20:4(8Z,11Z,14Z,17Z)/18:2(10E,12Z)+=O(9)); PC(20:4(8Z,11Z,14Z,17Z)/18:2(9Z,11E)+=O(13)); PC(20:4(8Z,11Z,14Z,17Z)/18:3(10,12,15)-OH(9)); PC(20:4(8Z,11Z,14Z,17Z)/18:3(9,11,15)-OH(13)); PC(20:4(8Z,11Z,14Z,17Z)/20:3(5Z,11Z,14Z)-O(8,9)); PC(20:4(8Z,11Z,14Z,17Z)/20:3(5Z,8Z,11Z)-O(14R,15S)); PC(20:4(8Z,11Z,14Z,17Z)/20:3(5Z,8Z,14Z)-O(11S,12R)); PC(20:4(8Z,11Z,14Z,17Z)/20:3(6,8,11)-OH(5)); PC(20:4(8Z,11Z,14Z,17Z)/20:3(8Z,11Z,14Z)-2OH(5,6)); PC(20:4(8Z,11Z,14Z,17Z)/20:3(8Z,11Z,14Z)-O(5,6)); PC(20:4(8Z,11Z,14Z,17Z)/20:4(5E,8Z,12Z,14Z)-OH(11R)); PC(20:4(8Z,11Z,14Z,17Z)/20:4(5Z,7E,11Z,14Z)-OH(9)); PC(20:4(8Z,11Z,14Z,17Z)/20:4(5Z,8Z,10E,14Z)-OH(12S)); PC(20:4(8Z,11Z,14Z,17Z)/20:4(5Z,8Z,11Z,13E)+=O(15)); PC(20:4(8Z,11Z,14Z,17Z)/20:4(5Z,8Z,11Z,13E)-OH(15S)); PC(20:4(8Z,11Z,14Z,17Z)/20:4(5Z,8Z,11Z,14Z)-OH(16R)); PC(20:4(8Z,11Z,14Z,17Z)/20:4(5Z,8Z,11Z,14Z)-OH(17)); PC(20:4(8Z,11Z,14Z,17Z)/20:4(5Z,8Z,11Z,14Z)-OH(18R)); PC(20:4(8Z,11Z,14Z,17Z)/20:4(5Z,8Z,11Z,14Z)-OH(19S)); PC(20:4(8Z,11Z,14Z,17Z)/20:4(5Z,8Z,11Z,14Z)-OH(20)); PC(20:4(8Z,11Z,14Z,17Z)/20:4(6E,8Z,11Z,13E)-2OH(5S,15S)); PC(20:4(8Z,11Z,14Z,17Z)/20:4(6E,8Z,11Z,14Z)+=O(5)); PC(20:4(8Z,11Z,14Z,17Z)/20:4(6E,8Z,11Z,14Z)-OH(5S)); PC(20:4(8Z,11Z,14Z,17Z)/20:4(6Z,8E,10E,14Z)-2OH(5S,12R)); PC(20:4(8Z,11Z,14Z,17Z)/20:4(7E,9E,11Z,13E)-3OH(5S,6R,15S)); PC(20:4(8Z,11Z,14Z,17Z)/20:4(8Z,11Z,14Z,17Z)-2OH(5S,6R)); PC(20:4(8Z,11Z,14Z,17Z)/20:5(5Z,8Z,10E,14Z,17Z)-OH(12)); PC(20:4(8Z,11Z,14Z,17Z)/20:5(5Z,8Z,11Z,14Z,16E)-OH(18)); PC(20:4(8Z,11Z,14Z,17Z)/20:5(5Z,8Z,11Z,14Z,16E)-OH(18R)); PC(20:4(8Z,11Z,14Z,17Z)/20:5(6E,8Z,11Z,14Z,17Z)-OH(5)); PC(20:4(8Z,11Z,14Z,17Z)/20:5(7Z,9Z,11E,13E,17Z)-3OH(5,6,15)); PC(20:4(8Z,11Z,14Z,17Z)/22:5(4Z,7Z,10Z,13Z,19Z)-O(16,17)); PC(20:4(8Z,11Z,14Z,17Z)/22:6(4Z,7Z,10Z,12E,16Z,19Z)-OH(14)); PC(20:4(8Z,11Z,14Z,17Z)/22:6(4Z,7Z,10Z,13E,15E,19Z)-OH(17)); PC(20:4(8Z,11Z,14Z,17Z)/22:6(4Z,7Z,11E,13Z,15E,19Z)-2OH(10S,17)); PC(20:4(8Z,11Z,14Z,17Z)/22:6(4Z,8Z,10Z,13Z,16Z,19Z)-OH(7)); PC(20:4(8Z,11Z,14Z,17Z)/22:6(5Z,7Z,10Z,13Z,16Z,19Z)-OH(4)); PC(20:4(8Z,11Z,14Z,17Z)/22:6(5Z,8E,10Z,13Z,15E,19Z)-2OH(7S, 17S)); PC(20:4(8Z,11Z,14Z,17Z)/5-iso PGF2VI); PC(20:4(8Z,11Z,14Z,17Z)/6 keto-PGF1alpha); PC(20:4(8Z,11Z,14Z,17Z)/LTE4); PC(20:4(8Z,11Z,14Z,17Z)/PGD1); PC(20:4(8Z,11Z,14Z,17Z)/PGD2); PC(20:4(8Z,11Z,14Z,17Z)/PGE1); PC(20:4(8Z,11Z,14Z,17Z)/PGE2); PC(20:4(8Z,11Z,14Z,17Z)/PGF1alpha); PC(20:4(8Z,11Z,14Z,17Z)/PGF2alpha); PC(20:4(8Z,11Z,14Z,17Z)/PGJ2); PC(20:4(8Z,11Z,14Z,17Z)/TXB2); PC(20:5(5Z,8Z,10E,14Z,17Z)-OH(12)/14:0); PC(20:5(5Z,8Z,10E,14Z,17Z)-OH(12)/14:1(9Z)); PC(20:5(5Z,8Z,10E,14Z,17Z)-OH(12)/15:0); PC(20:5(5Z,8Z,10E,14Z,17Z)-OH(12)/16:0); PC(20:5(5Z,8Z,10E,14Z,17Z)-OH(12)/16:1(9Z)); PC(20:5(5Z,8Z,10E,14Z,17Z)-OH(12)/17:0); PC(20:5(5Z,8Z,10E,14Z,17Z)-OH(12)/18:0); PC(20:5(5Z,8Z,10E,14Z,17Z)-OH(12)/18:1(11Z)); PC(20:5(5Z,8Z,10E,14Z,17Z)-OH(12)/18:1(9Z)); PC(20:5(5Z,8Z,10E,14Z,17Z)-OH(12)/18:2(9Z,12Z)); PC(20:5(5Z,8Z,10E,14Z,17Z)-OH(12)/18:3(6Z,9Z,12Z)); PC(20:5(5Z,8Z,10E,14Z,17Z)-OH(12)/18:3(9Z,12Z,15Z)); PC(20:5(5Z,8Z,10E,14Z,17Z)-OH(12)/18:4(6Z,9Z,12Z,15Z)); PC(20:5(5Z,8Z,10E,14Z,17Z)-OH(12)/20:0); PC(20:5(5Z,8Z,10E,14Z,17Z)-OH(12)/20:1(11Z)); PC(20:5(5Z,8Z,10E,14Z,17Z)-OH(12)/20:2(11Z,14Z)); PC(20:5(5Z,8Z,10E,14Z,17Z)-OH(12)/20:3(5Z,8Z,11Z)); PC(20:5(5Z,8Z,10E,14Z,17Z)-OH(12)/20:3(8Z,11Z,14Z)); PC(20:5(5Z,8Z,10E,14Z,17Z)-OH(12)/20:4(5Z,8Z,11Z,14Z)); PC(20:5(5Z,8Z,10E,14Z,17Z)-OH(12)/20:4(8Z,11Z,14Z,17Z)); PC(20:5(5Z,8Z,10E,14Z,17Z)-OH(12)/20:5(5Z,8Z,11Z,14Z,17Z)); PC(20:5(5Z,8Z,10E,14Z,17Z)-OH(12)/22:0); PC(20:5(5Z,8Z,10E,14Z,17Z)-OH(12)/22:1(13Z)); PC(20:5(5Z,8Z,10E,14Z,17Z)-OH(12)/22:2(13Z,16Z)); PC(20:5(5Z,8Z,10E,14Z,17Z)-OH(12)/22:3(10Z,13Z,16Z)); PC(20:5(5Z,8Z,10E,14Z,17Z)-OH(12)/22:4(7Z,10Z,13Z,16Z)); PC(20:5(5Z,8Z,10E,14Z,17Z)-OH(12)/22:5(4Z,7Z,10Z,13Z,16Z)); PC(20:5(5Z,8Z,10E,14Z,17Z)-OH(12)/22:5(7Z,10Z,13Z,16Z,19Z)); PC(20:5(5Z,8Z,10E,14Z,17Z)-OH(12)/22:6(4Z,7Z,10Z,13Z,16Z,19Z)); PC(20:5(5Z,8Z,10E,14Z,17Z)-OH(12)/24:0); PC(20:5(5Z,8Z,10E,14Z,17Z)-OH(12)/24:1(15Z)); PC(20:5(5Z,8Z,10E,14Z,17Z)-OH(12)/2:0); PC(20:5(5Z,8Z,10E,14Z,17Z)-OH(12)/DiMe(11,3)); PC(20:5(5Z,8Z,10E,14Z,17Z)-OH(12)/DiMe(11,5)); PC(20:5(5Z,8Z,10E,14Z,17Z)-OH(12)/DiMe(13,5)); PC(20:5(5Z,8Z,10E,14Z,17Z)-OH(12)/DiMe(9,3)); PC(20:5(5Z,8Z,10E,14Z,17Z)-OH(12)/DiMe(9,5)); PC(20:5(5Z,8Z,10E,14Z,17Z)-OH(12)/P-16:0); PC(20:5(5Z,8Z,10E,14Z,17Z)-OH(12)/P-18:0); PC(20:5(5Z,8Z,10E,14Z,17Z)-OH(12)/P-18:1(11Z)); PC(20:5(5Z,8Z,10E,14Z,17Z)-OH(12)/P-18:1(9Z)); PC(20:5(5Z,8Z,11Z,14Z,16E)-OH(18)/14:0); PC(20:5(5Z,8Z,11Z,14Z,16E)-OH(18)/14:1(9Z)); PC(20:5(5Z,8Z,11Z,14Z,16E)-OH(18)/15:0); PC(20:5(5Z,8Z,11Z,14Z,16E)-OH(18)/16:0); PC(20:5(5Z,8Z,11Z,14Z,16E)-OH(18)/16:1(9Z)); PC(20:5(5Z,8Z,11Z,14Z,16E)-OH(18)/17:0); PC(20:5(5Z,8Z,11Z,14Z,16E)-OH(18)/18:0); PC(20:5(5Z,8Z,11Z,14Z,16E)-OH(18)/18:1(11Z)); PC(20:5(5Z,8Z,11Z,14Z,16E)-OH(18)/18:1(9Z)); PC(20:5(5Z,8Z,11Z,14Z,16E)-OH(18)/18:2(9Z,12Z)); PC(20:5(5Z,8Z,11Z,14Z,16E)-OH(18)/18:3(6Z,9Z,12Z)); PC(20:5(5Z,8Z,11Z,14Z,16E)-OH(18)/18:3(9Z,12Z,15Z)); PC(20:5(5Z,8Z,11Z,14Z,16E)-OH(18)/18:4(6Z,9Z,12Z,15Z)); PC(20:5(5Z,8Z,11Z,14Z,16E)-OH(18)/20:0); PC(20:5(5Z,8Z,11Z,14Z,16E)-OH(18)/20:1(11Z)); PC(20:5(5Z,8Z,11Z,14Z,16E)-OH(18)/20:2(11Z,14Z)); PC(20:5(5Z,8Z,11Z,14Z,16E)-OH(18)/20:3(5Z,8Z,11Z)); PC(20:5(5Z,8Z,11Z,14Z,16E)-OH(18)/20:3(8Z,11Z,14Z)); PC(20:5(5Z,8Z,11Z,14Z,16E)-OH(18)/20:4(5Z,8Z,11Z,14Z)); PC(20:5(5Z,8Z,11Z,14Z,16E)-OH(18)/20:4(8Z,11Z,14Z,17Z)); PC(20:5(5Z,8Z,11Z,14Z,16E)-OH(18)/20:5(5Z,8Z,11Z,14Z,17Z)); PC(20:5(5Z,8Z,11Z,14Z,16E)-OH(18)/22:0); PC(20:5(5Z,8Z,11Z,14Z,16E)-OH(18)/22:1(13Z)); PC(20:5(5Z,8Z,11Z,14Z,16E)-OH(18)/22:2(13Z,16Z)); PC(20:5(5Z,8Z,11Z,14Z,16E)-OH(18)/22:3(10Z,13Z,16Z)); PC(20:5(5Z,8Z,11Z,14Z,16E)-OH(18)/22:4(7Z,10Z,13Z,16Z)); PC(20:5(5Z,8Z,11Z,14Z,16E)-OH(18)/22:5(4Z,7Z,10Z,13Z,16Z)); PC(20:5(5Z,8Z,11Z,14Z,16E)-OH(18)/22:5(7Z,10Z,13Z,16Z,19Z)); PC(20:5(5Z,8Z,11Z,14Z,16E)-OH(18)/22:6(4Z,7Z,10Z,13Z,16Z,19Z)); PC(20:5(5Z,8Z,11Z,14Z,16E)-OH(18)/24:0); PC(20:5(5Z,8Z,11Z,14Z,16E)-OH(18)/24:1(15Z)); PC(20:5(5Z,8Z,11Z,14Z,16E)-OH(18)/2:0); PC(20:5(5Z,8Z,11Z,14Z,16E)-OH(18)/DiMe(11,3)); PC(20:5(5Z,8Z,11Z,14Z,16E)-OH(18)/DiMe(11,5)); PC(20:5(5Z,8Z,11Z,14Z,16E)-OH(18)/DiMe(13,5)); PC(20:5(5Z,8Z,11Z,14Z,16E)-OH(18)/DiMe(9,3)); PC(20:5(5Z,8Z,11Z,14Z,16E)-OH(18)/DiMe(9,5)); PC(20:5(5Z,8Z,11Z,14Z,16E)-OH(18)/P-16:0); PC(20:5(5Z,8Z,11Z,14Z,16E)-OH(18)/P-18:0); PC(20:5(5Z,8Z,11Z,14Z,16E)-OH(18)/P-18:1(11Z)); PC(20:5(5Z,8Z,11Z,14Z,16E)-OH(18)/P-18:1(9Z)); PC(20:5(5Z,8Z,11Z,14Z,16E)-OH(18R)/14:0); PC(20:5(5Z,8Z,11Z,14Z,16E)-OH(18R)/14:1(9Z)); PC(20:5(5Z,8Z,11Z,14Z,16E)-OH(18R)/15:0); PC(20:5(5Z,8Z,11Z,14Z,16E)-OH(18R)/16:0); PC(20:5(5Z,8Z,11Z,14Z,16E)-OH(18R)/16:1(9Z)); PC(20:5(5Z,8Z,11Z,14Z,16E)-OH(18R)/17:0); PC(20:5(5Z,8Z,11Z,14Z,16E)-OH(18R)/18:0); PC(20:5(5Z,8Z,11Z,14Z,16E)-OH(18R)/18:1(11Z)); PC(20:5(5Z,8Z,11Z,14Z,16E)-OH(18R)/18:1(9Z)); PC(20:5(5Z,8Z,11Z,14Z,16E)-OH(18R)/18:2(9Z,12Z)); PC(20:5(5Z,8Z,11Z,14Z,16E)-OH(18R)/18:3(6Z,9Z,12Z)); PC(20:5(5Z,8Z,11Z,14Z,16E)-OH(18R)/18:3(9Z,12Z,15Z)); PC(20:5(5Z,8Z,11Z,14Z,16E)-OH(18R)/18:4(6Z,9Z,12Z,15Z)); PC(20:5(5Z,8Z,11Z,14Z,16E)-OH(18R)/20:0); PC(20:5(5Z,8Z,11Z,14Z,16E)-OH(18R)/20:1(11Z)); PC(20:5(5Z,8Z,11Z,14Z,16E)-OH(18R)/20:2(11Z,14Z)); PC(20:5(5Z,8Z,11Z,14Z,16E)-OH(18R)/20:3(5Z,8Z,11Z)); PC(20:5(5Z,8Z,11Z,14Z,16E)-OH(18R)/20:3(8Z,11Z,14Z)); PC(20:5(5Z,8Z,11Z,14Z,16E)-OH(18R)/20:4(5Z,8Z,11Z,14Z)); PC(20:5(5Z,8Z,11Z,14Z,16E)-OH(18R)/20:4(8Z,11Z,14Z,17Z)); PC(20:5(5Z,8Z,11Z,14Z,16E)-OH(18R)/20:5(5Z,8Z,11Z,14Z,17Z)); PC(20:5(5Z,8Z,11Z,14Z,16E)-OH(18R)/22:0); PC(20:5(5Z,8Z,11Z,14Z,16E)-OH(18R)/22:1(13Z)); PC(20:5(5Z,8Z,11Z,14Z,16E)-OH(18R)/22:2(13Z,16Z)); PC(20:5(5Z,8Z,11Z,14Z,16E)-OH(18R)/22:3(10Z,13Z,16Z)); PC(20:5(5Z,8Z,11Z,14Z,16E)-OH(18R)/22:4(7Z,10Z,13Z,16Z)); PC(20:5(5Z,8Z,11Z,14Z,16E)-OH(18R)/22:5(4Z,7Z,10Z,13Z,16Z)); PC(20:5(5Z,8Z,11Z,14Z,16E)-OH(18R)/22:5(7Z,10Z,13Z,16Z,19Z)); PC(20:5(5Z,8Z,11Z,14Z,16E)-OH(18R)/22:6(4Z,7Z,10Z,13Z,16Z,19Z)); PC(20:5(5Z,8Z,11Z,14Z,16E)-OH(18R)/24:0); PC(20:5(5Z,8Z,11Z,14Z,16E)-OH(18R)/24:1(15Z)); PC(20:5(5Z,8Z,11Z,14Z,16E)-OH(18R)/2:0); PC(20:5(5Z,8Z,11Z,14Z,16E)-OH(18R)/DiMe(11,3)); PC(20:5(5Z,8Z,11Z,14Z,16E)-OH(18R)/DiMe(11,5)); PC(20:5(5Z,8Z,11Z,14Z,16E)-OH(18R)/DiMe(13,5)); PC(20:5(5Z,8Z,11Z,14Z,16E)-OH(18R)/DiMe(9,3)); PC(20:5(5Z,8Z,11Z,14Z,16E)-OH(18R)/DiMe(9,5)); PC(20:5(5Z,8Z,11Z,14Z,16E)-OH(18R)/P-16:0); PC(20:5(5Z,8Z,11Z,14Z,16E)-OH(18R)/P-18:0); PC(20:5(5Z,8Z,11Z,14Z,16E)-OH(18R)/P-18:1(11Z)); PC(20:5(5Z,8Z,11Z,14Z,16E)-OH(18R)/P-18:1(9Z)); PC(20:5(5Z,8Z,11Z,14Z,17Z)/18:1(12Z)-2OH(9,10)); PC(20:5(5Z,8Z,11Z,14Z,17Z)/18:1(12Z)-O(9S,10R)); PC(20:5(5Z,8Z,11Z,14Z,17Z)/18:1(9Z)-O(12,13)); PC(20:5(5Z,8Z,11Z,14Z,17Z)/18:2(10E,12Z)+=O(9)); PC(20:5(5Z,8Z,11Z,14Z,17Z)/18:2(9Z,11E)+=O(13)); PC(20:5(5Z,8Z,11Z,14Z,17Z)/18:3(10,12,15)-OH(9)); PC(20:5(5Z,8Z,11Z,14Z,17Z)/18:3(9,11,15)-OH(13)); PC(20:5(5Z,8Z,11Z,14Z,17Z)/20:3(5Z,11Z,14Z)-O(8,9)); PC(20:5(5Z,8Z,11Z,14Z,17Z)/20:3(5Z,8Z,11Z)-O(14R,15S)); PC(20:5(5Z,8Z,11Z,14Z,17Z)/20:3(5Z,8Z,14Z)-O(11S,12R)); PC(20:5(5Z,8Z,11Z,14Z,17Z)/20:3(6,8,11)-OH(5)); PC(20:5(5Z,8Z,11Z,14Z,17Z)/20:3(8Z,11Z,14Z)-2OH(5,6)); PC(20:5(5Z,8Z,11Z,14Z,17Z)/20:3(8Z,11Z,14Z)-O(5,6)); PC(20:5(5Z,8Z,11Z,14Z,17Z)/20:4(5E,8Z,12Z,14Z)-OH(11R)); PC(20:5(5Z,8Z,11Z,14Z,17Z)/20:4(5Z,7E,11Z,14Z)-OH(9)); PC(20:5(5Z,8Z,11Z,14Z,17Z)/20:4(5Z,8Z,10E,14Z)-OH(12S)); PC(20:5(5Z,8Z,11Z,14Z,17Z)/20:4(5Z,8Z,11Z,13E)+=O(15)); PC(20:5(5Z,8Z,11Z,14Z,17Z)/20:4(5Z,8Z,11Z,13E)-OH(15S)); PC(20:5(5Z,8Z,11Z,14Z,17Z)/20:4(5Z,8Z,11Z,14Z)-OH(16R)); PC(20:5(5Z,8Z,11Z,14Z,17Z)/20:4(5Z,8Z,11Z,14Z)-OH(17)); PC(20:5(5Z,8Z,11Z,14Z,17Z)/20:4(5Z,8Z,11Z,14Z)-OH(18R)); PC(20:5(5Z,8Z,11Z,14Z,17Z)/20:4(5Z,8Z,11Z,14Z)-OH(19S)); PC(20:5(5Z,8Z,11Z,14Z,17Z)/20:4(5Z,8Z,11Z,14Z)-OH(20)); PC(20:5(5Z,8Z,11Z,14Z,17Z)/20:4(6E,8Z,11Z,13E)-2OH(5S,15S)); PC(20:5(5Z,8Z,11Z,14Z,17Z)/20:4(6E,8Z,11Z,14Z)+=O(5)); PC(20:5(5Z,8Z,11Z,14Z,17Z)/20:4(6E,8Z,11Z,14Z)-OH(5S)); PC(20:5(5Z,8Z,11Z,14Z,17Z)/20:4(6Z,8E,10E,14Z)-2OH(5S,12R)); PC(20:5(5Z,8Z,11Z,14Z,17Z)/20:4(7E,9E,11Z,13E)-3OH(5S,6R,15S)); PC(20:5(5Z,8Z,11Z,14Z,17Z)/20:4(8Z,11Z,14Z,17Z)-2OH(5S,6R)); PC(20:5(5Z,8Z,11Z,14Z,17Z)/20:5(5Z,8Z,10E,14Z,17Z)-OH(12)); PC(20:5(5Z,8Z,11Z,14Z,17Z)/20:5(5Z,8Z,11Z,14Z,16E)-OH(18)); PC(20:5(5Z,8Z,11Z,14Z,17Z)/20:5(5Z,8Z,11Z,14Z,16E)-OH(18R)); PC(20:5(5Z,8Z,11Z,14Z,17Z)/20:5(6E,8Z,11Z,14Z,17Z)-OH(5)); PC(20:5(5Z,8Z,11Z,14Z,17Z)/20:5(7Z,9Z,11E,13E,17Z)-3OH(5,6,15)); PC(20:5(5Z,8Z,11Z,14Z,17Z)/22:5(4Z,7Z,10Z,13Z,19Z)-O(16,17)); PC(20:5(5Z,8Z,11Z,14Z,17Z)/22:6(4Z,7Z,10Z,12E,16Z,19Z)-OH(14)); PC(20:5(5Z,8Z,11Z,14Z,17Z)/22:6(4Z,7Z,10Z,13E,15E,19Z)-OH(17)); PC(20:5(5Z,8Z,11Z,14Z,17Z)/22:6(4Z,7Z,11E,13Z,15E,19Z)-2OH(10S,17)); PC(20:5(5Z,8Z,11Z,14Z,17Z)/22:6(4Z,8Z,10Z,13Z,16Z,19Z)-OH(7)); PC(20:5(5Z,8Z,11Z,14Z,17Z)/22:6(5Z,7Z,10Z,13Z,16Z,19Z)-OH(4)); PC(20:5(5Z,8Z,11Z,14Z,17Z)/22:6(5Z,8E,10Z,13Z,15E,19Z)-2OH(7S, 17S)); PC(20:5(5Z,8Z,11Z,14Z,17Z)/5-iso PGF2VI); PC(20:5(5Z,8Z,11Z,14Z,17Z)/6 keto-PGF1alpha); PC(20:5(5Z,8Z,11Z,14Z,17Z)/LTE4); PC(20:5(5Z,8Z,11Z,14Z,17Z)/PGD1); PC(20:5(5Z,8Z,11Z,14Z,17Z)/PGD2); PC(20:5(5Z,8Z,11Z,14Z,17Z)/PGE1); PC(20:5(5Z,8Z,11Z,14Z,17Z)/PGE2); PC(20:5(5Z,8Z,11Z,14Z,17Z)/PGF1alpha); PC(20:5(5Z,8Z,11Z,14Z,17Z)/PGF2alpha); PC(20:5(5Z,8Z,11Z,14Z,17Z)/PGJ2); PC(20:5(5Z,8Z,11Z,14Z,17Z)/TXB2); PC(20:5(6E,8Z,11Z,14Z,17Z)-OH(5)/14:0); PC(20:5(6E,8Z,11Z,14Z,17Z)-OH(5)/14:1(9Z)); PC(20:5(6E,8Z,11Z,14Z,17Z)-OH(5)/15:0); PC(20:5(6E,8Z,11Z,14Z,17Z)-OH(5)/16:0); PC(20:5(6E,8Z,11Z,14Z,17Z)-OH(5)/16:1(9Z)); PC(20:5(6E,8Z,11Z,14Z,17Z)-OH(5)/17:0); PC(20:5(6E,8Z,11Z,14Z,17Z)-OH(5)/18:0); PC(20:5(6E,8Z,11Z,14Z,17Z)-OH(5)/18:1(11Z)); PC(20:5(6E,8Z,11Z,14Z,17Z)-OH(5)/18:1(9Z)); PC(20:5(6E,8Z,11Z,14Z,17Z)-OH(5)/18:2(9Z,12Z)); PC(20:5(6E,8Z,11Z,14Z,17Z)-OH(5)/18:3(6Z,9Z,12Z)); PC(20:5(6E,8Z,11Z,14Z,17Z)-OH(5)/18:3(9Z,12Z,15Z)); PC(20:5(6E,8Z,11Z,14Z,17Z)-OH(5)/18:4(6Z,9Z,12Z,15Z)); PC(20:5(6E,8Z,11Z,14Z,17Z)-OH(5)/20:0); PC(20:5(6E,8Z,11Z,14Z,17Z)-OH(5)/20:1(11Z)); PC(20:5(6E,8Z,11Z,14Z,17Z)-OH(5)/20:2(11Z,14Z)); PC(20:5(6E,8Z,11Z,14Z,17Z)-OH(5)/20:3(5Z,8Z,11Z)); PC(20:5(6E,8Z,11Z,14Z,17Z)-OH(5)/20:3(8Z,11Z,14Z)); PC(20:5(6E,8Z,11Z,14Z,17Z)-OH(5)/20:4(5Z,8Z,11Z,14Z)); PC(20:5(6E,8Z,11Z,14Z,17Z)-OH(5)/20:4(8Z,11Z,14Z,17Z)); PC(20:5(6E,8Z,11Z,14Z,17Z)-OH(5)/20:5(5Z,8Z,11Z,14Z,17Z)); PC(20:5(6E,8Z,11Z,14Z,17Z)-OH(5)/22:0); PC(20:5(6E,8Z,11Z,14Z,17Z)-OH(5)/22:1(13Z)); PC(20:5(6E,8Z,11Z,14Z,17Z)-OH(5)/22:2(13Z,16Z)); PC(20:5(6E,8Z,11Z,14Z,17Z)-OH(5)/22:3(10Z,13Z,16Z)); PC(20:5(6E,8Z,11Z,14Z,17Z)-OH(5)/22:4(7Z,10Z,13Z,16Z)); PC(20:5(6E,8Z,11Z,14Z,17Z)-OH(5)/22:5(4Z,7Z,10Z,13Z,16Z)); PC(20:5(6E,8Z,11Z,14Z,17Z)-OH(5)/22:5(7Z,10Z,13Z,16Z,19Z)); PC(20:5(6E,8Z,11Z,14Z,17Z)-OH(5)/22:6(4Z,7Z,10Z,13Z,16Z,19Z)); PC(20:5(6E,8Z,11Z,14Z,17Z)-OH(5)/24:0); PC(20:5(6E,8Z,11Z,14Z,17Z)-OH(5)/24:1(15Z)); PC(20:5(6E,8Z,11Z,14Z,17Z)-OH(5)/2:0); PC(20:5(6E,8Z,11Z,14Z,17Z)-OH(5)/DiMe(11,3)); PC(20:5(6E,8Z,11Z,14Z,17Z)-OH(5)/DiMe(11,5)); PC(20:5(6E,8Z,11Z,14Z,17Z)-OH(5)/DiMe(13,5)); PC(20:5(6E,8Z,11Z,14Z,17Z)-OH(5)/DiMe(9,3)); PC(20:5(6E,8Z,11Z,14Z,17Z)-OH(5)/DiMe(9,5)); PC(20:5(6E,8Z,11Z,14Z,17Z)-OH(5)/P-16:0); PC(20:5(6E,8Z,11Z,14Z,17Z)-OH(5)/P-18:0); PC(20:5(6E,8Z,11Z,14Z,17Z)-OH(5)/P-18:1(11Z)); PC(20:5(6E,8Z,11Z,14Z,17Z)-OH(5)/P-18:1(9Z)); PC(20:5(7Z,9Z,11E,13E,17Z)-3OH(5,6,15)/14:0); PC(20:5(7Z,9Z,11E,13E,17Z)-3OH(5,6,15)/14:1(9Z)); PC(20:5(7Z,9Z,11E,13E,17Z)-3OH(5,6,15)/15:0); PC(20:5(7Z,9Z,11E,13E,17Z)-3OH(5,6,15)/16:0); PC(20:5(7Z,9Z,11E,13E,17Z)-3OH(5,6,15)/16:1(9Z)); PC(20:5(7Z,9Z,11E,13E,17Z)-3OH(5,6,15)/17:0); PC(20:5(7Z,9Z,11E,13E,17Z)-3OH(5,6,15)/18:0); PC(20:5(7Z,9Z,11E,13E,17Z)-3OH(5,6,15)/18:1(11Z)); PC(20:5(7Z,9Z,11E,13E,17Z)-3OH(5,6,15)/18:1(9Z)); PC(20:5(7Z,9Z,11E,13E,17Z)-3OH(5,6,15)/18:2(9Z,12Z)); PC(20:5(7Z,9Z,11E,13E,17Z)-3OH(5,6,15)/18:3(6Z,9Z,12Z)); PC(20:5(7Z,9Z,11E,13E,17Z)-3OH(5,6,15)/18:3(9Z,12Z,15Z)); PC(20:5(7Z,9Z,11E,13E,17Z)-3OH(5,6,15)/18:4(6Z,9Z,12Z,15Z)); PC(20:5(7Z,9Z,11E,13E,17Z)-3OH(5,6,15)/20:0); PC(20:5(7Z,9Z,11E,13E,17Z)-3OH(5,6,15)/20:1(11Z)); PC(20:5(7Z,9Z,11E,13E,17Z)-3OH(5,6,15)/20:2(11Z,14Z)); PC(20:5(7Z,9Z,11E,13E,17Z)-3OH(5,6,15)/20:3(5Z,8Z,11Z)); PC(20:5(7Z,9Z,11E,13E,17Z)-3OH(5,6,15)/20:3(8Z,11Z,14Z)); PC(20:5(7Z,9Z,11E,13E,17Z)-3OH(5,6,15)/20:4(5Z,8Z,11Z,14Z)); PC(20:5(7Z,9Z,11E,13E,17Z)-3OH(5,6,15)/20:4(8Z,11Z,14Z,17Z)); PC(20:5(7Z,9Z,11E,13E,17Z)-3OH(5,6,15)/20:5(5Z,8Z,11Z,14Z,17Z)); PC(20:5(7Z,9Z,11E,13E,17Z)-3OH(5,6,15)/22:0); PC(20:5(7Z,9Z,11E,13E,17Z)-3OH(5,6,15)/22:1(13Z)); PC(20:5(7Z,9Z,11E,13E,17Z)-3OH(5,6,15)/22:2(13Z,16Z)); PC(20:5(7Z,9Z,11E,13E,17Z)-3OH(5,6,15)/22:3(10Z,13Z,16Z)); PC(20:5(7Z,9Z,11E,13E,17Z)-3OH(5,6,15)/22:4(7Z,10Z,13Z,16Z)); PC(20:5(7Z,9Z,11E,13E,17Z)-3OH(5,6,15)/22:5(4Z,7Z,10Z,13Z,16Z)); PC(20:5(7Z,9Z,11E,13E,17Z)-3OH(5,6,15)/22:5(7Z,10Z,13Z,16Z,19Z)); PC(20:5(7Z,9Z,11E,13E,17Z)-3OH(5,6,15)/22:6(4Z,7Z,10Z,13Z,16Z,19Z)); PC(20:5(7Z,9Z,11E,13E,17Z)-3OH(5,6,15)/24:0); PC(20:5(7Z,9Z,11E,13E,17Z)-3OH(5,6,15)/24:1(15Z)); PC(20:5(7Z,9Z,11E,13E,17Z)-3OH(5,6,15)/2:0); PC(20:5(7Z,9Z,11E,13E,17Z)-3OH(5,6,15)/DiMe(11,3)); PC(20:5(7Z,9Z,11E,13E,17Z)-3OH(5,6,15)/DiMe(11,5)); PC(20:5(7Z,9Z,11E,13E,17Z)-3OH(5,6,15)/DiMe(13,5)); PC(20:5(7Z,9Z,11E,13E,17Z)-3OH(5,6,15)/DiMe(9,3)); PC(20:5(7Z,9Z,11E,13E,17Z)-3OH(5,6,15)/DiMe(9,5)); PC(20:5(7Z,9Z,11E,13E,17Z)-3OH(5,6,15)/P-16:0); PC(20:5(7Z,9Z,11E,13E,17Z)-3OH(5,6,15)/P-18:0); PC(20:5(7Z,9Z,11E,13E,17Z)-3OH(5,6,15)/P-18:1(11Z)); PC(20:5(7Z,9Z,11E,13E,17Z)-3OH(5,6,15)/P-18:1(9Z)); PC(22:0/18:1(12Z)-2OH(9,10)); PC(22:0/18:1(12Z)-O(9S,10R)); PC(22:0/18:1(9Z)-O(12,13)); PC(22:0/18:2(10E,12Z)+=O(9)); PC(22:0/18:2(9Z,11E)+=O(13)); PC(22:0/18:3(10,12,15)-OH(9)); PC(22:0/18:3(9,11,15)-OH(13)); PC(22:0/20:3(5Z,11Z,14Z)-O(8,9)); PC(22:0/20:3(5Z,8Z,11Z)-O(14R,15S)); PC(22:0/20:3(5Z,8Z,14Z)-O(11S,12R)); PC(22:0/20:3(6,8,11)-OH(5)); PC(22:0/20:3(8Z,11Z,14Z)-2OH(5,6)); PC(22:0/20:3(8Z,11Z,14Z)-O(5,6)); PC(22:0/20:4(5E,8Z,12Z,14Z)-OH(11R)); PC(22:0/20:4(5Z,7E,11Z,14Z)-OH(9)); PC(22:0/20:4(5Z,8Z,10E,14Z)-OH(12S)); PC(22:0/20:4(5Z,8Z,11Z,13E)+=O(15)); PC(22:0/20:4(5Z,8Z,11Z,13E)-OH(15S)); PC(22:0/20:4(5Z,8Z,11Z,14Z)-OH(16R)); PC(22:0/20:4(5Z,8Z,11Z,14Z)-OH(17)); PC(22:0/20:4(5Z,8Z,11Z,14Z)-OH(18R)); PC(22:0/20:4(5Z,8Z,11Z,14Z)-OH(19S)); PC(22:0/20:4(5Z,8Z,11Z,14Z)-OH(20)); PC(22:0/20:4(6E,8Z,11Z,13E)-2OH(5S,15S)); PC(22:0/20:4(6E,8Z,11Z,14Z)+=O(5)); PC(22:0/20:4(6E,8Z,11Z,14Z)-OH(5S)); PC(22:0/20:4(6Z,8E,10E,14Z)-2OH(5S,12R)); PC(22:0/20:4(7E,9E,11Z,13E)-3OH(5S,6R,15S)); PC(22:0/20:4(8Z,11Z,14Z,17Z)-2OH(5S,6R)); PC(22:0/20:5(5Z,8Z,10E,14Z,17Z)-OH(12)); PC(22:0/20:5(5Z,8Z,11Z,14Z,16E)-OH(18)); PC(22:0/20:5(5Z,8Z,11Z,14Z,16E)-OH(18R)); PC(22:0/20:5(6E,8Z,11Z,14Z,17Z)-OH(5)); PC(22:0/20:5(7Z,9Z,11E,13E,17Z)-3OH(5,6,15)); PC(22:0/22:5(4Z,7Z,10Z,13Z,19Z)-O(16,17)); PC(22:0/22:6(4Z,7Z,10Z,12E,16Z,19Z)-OH(14)); PC(22:0/22:6(4Z,7Z,10Z,13E,15E,19Z)-OH(17)); PC(22:0/22:6(4Z,7Z,11E,13Z,15E,19Z)-2OH(10S,17)); PC(22:0/22:6(4Z,8Z,10Z,13Z,16Z,19Z)-OH(7)); PC(22:0/22:6(5Z,7Z,10Z,13Z,16Z,19Z)-OH(4)); PC(22:0/22:6(5Z,8E,10Z,13Z,15E,19Z)-2OH(7S, 17S)); PC(22:0/5-iso PGF2VI); PC(22:0/6 keto-PGF1alpha); PC(22:0/LTE4); PC(22:0/PGD1); PC(22:0/PGD2); PC(22:0/PGE1); PC(22:0/PGE2); PC(22:0/PGF1alpha); PC(22:0/PGF2alpha); PC(22:0/PGJ2); PC(22:0/TXB2); PC(22:1(13Z)/18:1(12Z)-2OH(9,10)); PC(22:1(13Z)/18:1(12Z)-O(9S,10R)); PC(22:1(13Z)/18:1(9Z)-O(12,13)); PC(22:1(13Z)/18:2(10E,12Z)+=O(9)); PC(22:1(13Z)/18:2(9Z,11E)+=O(13)); PC(22:1(13Z)/18:3(10,12,15)-OH(9)); PC(22:1(13Z)/18:3(9,11,15)-OH(13)); PC(22:1(13Z)/20:3(5Z,11Z,14Z)-O(8,9)); PC(22:1(13Z)/20:3(5Z,8Z,11Z)-O(14R,15S)); PC(22:1(13Z)/20:3(5Z,8Z,14Z)-O(11S,12R)); PC(22:1(13Z)/20:3(6,8,11)-OH(5)); PC(22:1(13Z)/20:3(8Z,11Z,14Z)-2OH(5,6)); PC(22:1(13Z)/20:3(8Z,11Z,14Z)-O(5,6)); PC(22:1(13Z)/20:4(5E,8Z,12Z,14Z)-OH(11R)); PC(22:1(13Z)/20:4(5Z,7E,11Z,14Z)-OH(9)); PC(22:1(13Z)/20:4(5Z,8Z,10E,14Z)-OH(12S)); PC(22:1(13Z)/20:4(5Z,8Z,11Z,13E)+=O(15)); PC(22:1(13Z)/20:4(5Z,8Z,11Z,13E)-OH(15S)); PC(22:1(13Z)/20:4(5Z,8Z,11Z,14Z)-OH(16R)); PC(22:1(13Z)/20:4(5Z,8Z,11Z,14Z)-OH(17)); PC(22:1(13Z)/20:4(5Z,8Z,11Z,14Z)-OH(18R)); PC(22:1(13Z)/20:4(5Z,8Z,11Z,14Z)-OH(19S)); PC(22:1(13Z)/20:4(5Z,8Z,11Z,14Z)-OH(20)); PC(22:1(13Z)/20:4(6E,8Z,11Z,13E)-2OH(5S,15S)); PC(22:1(13Z)/20:4(6E,8Z,11Z,14Z)+=O(5)); PC(22:1(13Z)/20:4(6E,8Z,11Z,14Z)-OH(5S)); PC(22:1(13Z)/20:4(6Z,8E,10E,14Z)-2OH(5S,12R)); PC(22:1(13Z)/20:4(7E,9E,11Z,13E)-3OH(5S,6R,15S)); PC(22:1(13Z)/20:4(8Z,11Z,14Z,17Z)-2OH(5S,6R)); PC(22:1(13Z)/20:5(5Z,8Z,10E,14Z,17Z)-OH(12)); PC(22:1(13Z)/20:5(5Z,8Z,11Z,14Z,16E)-OH(18)); PC(22:1(13Z)/20:5(5Z,8Z,11Z,14Z,16E)-OH(18R)); PC(22:1(13Z)/20:5(6E,8Z,11Z,14Z,17Z)-OH(5))